One subsystem of 1055531.3 (emmamglass/PATHGENN), a genome-scale metabolic model of Helicobacter pylori Aklavik117: 6 reactions and 13 genes.
The model file names no subsystems; reactions are grouped by the subsystem or pathway that their identifiers have in BiGG, VMH, KEGG or MetaCyc, so a group may be only a fragment of its pathway.
The model names genes by KEGG entries, such as ccoi:YSU_00810. These are probably homologs, not this organism's own genes.

1. ATP:selenate adenylyltransferase, EC 2.7.7.4
   Selenate + ATP <-> Adenylylselenate + PPi  (cytosol)
   Genes: ccoi:YSU_00810 or ahu:A6A40_03165 or bra:BRADO1063 or pmob:HG718_01310 or brk:CWS35_01960 or fla:SY85_11130

2. Hydrogen selenide:NADP+ oxidoreductase, EC 1.8.1.-, 1.8.1.9
   Selenite + 3 NADPH + 4 H+ <-> Selenide + 3 H2O + 3 NADP  (cytosol)
   Genes: mhad:B586_16720 or hpya:HPAKL117_05500 or tsh:Tsac_0928 or hpya:HPAKL117_03955

3. methaneselenol:NADP+ oxidoreductase, EC 1.8.1.9
   Methylselenic acid + 2 NADPH + 3 H+ <-> Methaneselenol + 2 H2O + 2 NADP  (cytosol)
   Genes: mhad:B586_16720 or hpya:HPAKL117_05500 or tsh:Tsac_0928 or hpya:HPAKL117_03955

4. Selenocystathionine L-homocysteine-lyase (deaminating), EC 4.4.1.8
   Selenocystathionine + H2O <-> Selenohomocysteine + NH3 + Pyruvate  (cytosol)
   Genes: hpya:HPAKL117_00515

5. 5-methyltetrahydropteroyltri-L-glutamate:L-selenohomocysteine Se-methyltransferase, EC 2.1.1.13, 2.1.1.14
   5-Methyltetrahydropteroyltri-L-glutamate + Selenohomocysteine <-> Tetrahydropteroyltri-L-glutamate + Selenomethionine  (cytosol)
   Genes: daa:AKL17_2636

6. Selenocysteine synthase, EC 2.9.1.1
   Selenophosphate + L-Seryl-tRNA(Sec) <-> L-Selenocysteinyl-tRNA(Sec) + Phosphate + 2 H+  (cytosol)
   Genes: hpya:HPAKL117_07285

Subsystem: Selenocompound metabolism